# De Novo Triacylglycerol Biosynthesis TG(20:0/i-16:0/i-16:0) (SMP0034207, PW035109)

Organism: Homo sapiens
Category: Metabolic

## Description
A triglyceride (TG, triacylglycerol, TAG, or triacylglyceride) is an ester derived from glycerol and three fatty acids. Triglycerides are the main constituents of body fat in humans and other animals, as well as vegetable fat. They are also present in the blood to enable the bidirectional transference of adipose fat and blood glucose from the liver, and are a major component of human skin oils. (Wikipedia) De novo biosynthesis of triglycerides is also known as the phosphatidic acid pathway, and it is mainly associated with the liver and adipose tissue. All membrane-localized enzymes are coloured dark green in the image. First, dihydroxyacetone phosphate (or glycerone phosphate) from glycolysis is used by the cytosolic enzyme glycerol-3-phosphate dehydrogenase [NAD(+)] to synthesize sn-glycerol 3-phosphate. Second, the mitochondrial outer membrane enzyme glycerol-3-phosphate acyltransferase esterifies an acyl-group to the sn-1 position of sn-glycerol 3-phosphate to form 1-acyl-sn-glycerol 3-phosphate (lysophosphatidic acid or LPA). The next three steps are localized to the endoplasmic reticulum membrane. The enzyme 1-acyl-sn-glycerol-3-phosphate acyltransferase converts LPA into phosphatidic acid (1,2-diacyl-sn-glycerol 3-phosphate) by esterifying an acyl-group to the sn-2 position of the glycerol backbone. Next, magnesium-dependent phosphatidate phosphatase catalyzes the conversion of phosphatidic acid into diacylglycerol. Last, the enzyme diacylglycerol O-acyltransferase synthesizes triacylglycerol from diacylglycerol and a fatty acyl-CoA.

## Steps
1. NADH + Dihydroxyacetone phosphate + Hydrogen Ion => NAD + Glycerol 3-phosphate; catalysed by Glycerol-3-phosphate dehydrogenase [NAD(+)], cytoplasmic (GPD1)
2. Eicosanoyl-CoA + Glycerol 3-phosphate => Coenzyme A + LPA(20:0/0:0); catalysed by Glycerol-3-phosphate acyltransferase 1, mitochondrial (GPAM)
3. LPA(20:0/0:0) + Isohexadecanoyl-CoA => Coenzyme A + PA(20:0/i-16:0); catalysed by 1-acyl-sn-glycerol-3-phosphate acyltransferase alpha (AGPAT1)
4. PA(20:0/i-16:0) + Water => DG(20:0/i-16:0/0:0) + Phosphate; catalysed by Phosphatidate phosphatase LPIN1 (LPIN1)
5. Isohexadecanoyl-CoA + DG(20:0/i-16:0/0:0) => Coenzyme A + TG(20:0/i-16:0/i-16:0); catalysed by Diacylglycerol O-acyltransferase 1 (DGAT1)

## Linked pathways
Glycolysis via Dihydroxyacetone phosphate

## Proteins
Glycerol-3-phosphate acyltransferase 1, mitochondrial (GPAM, Q9HCL2); Glycerol-3-phosphate dehydrogenase [NAD(+)], cytoplasmic (GPD1, P21695); 1-acyl-sn-glycerol-3-phosphate acyltransferase alpha (AGPAT1, Q99943); Diacylglycerol O-acyltransferase 1 (DGAT1, O75907); Phosphatidate phosphatase LPIN1 (LPIN1, Q14693)

## Metabolites
Coenzyme A; DG(20:0/i-16:0/0:0); Dihydroxyacetone phosphate; Eicosanoyl-CoA; Glycerol 3-phosphate; Hydrogen Ion; Isohexadecanoyl-CoA; LPA(20:0/0:0); NAD; NADH; PA(20:0/i-16:0); Phosphate; TG(20:0/i-16:0/i-16:0); Water

## References
PMID 18238778, PMID 21873652, PMID 16214399, PMID 8944226, PMID 24549054, PMID 7772607, PMID 14702039, PMID 17974005